1719.86 (emmamglass/Bacterial_Pathogens_GENRE_Database): Limonene and pinene degradation
Organism: Corynebacterium pseudotuberculosis
6 reactions and 5 genes.
The model file names no subsystems; reactions are grouped by the subsystem or pathway that their identifiers have in BiGG, VMH, KEGG or MetaCyc, so a group may be only a fragment of its pathway.
The model names genes by KEGG entries, such as cpk:CP1002_09665. These are probably homologs, not this organism's own genes.

- cis-2-Methyl-5-isopropylhexa-2,5-dienoyl-CoA + H2O <=> 3-Hydroxy-2,6-dimethyl-5-methylene-heptanoyl-CoA in the cytosol. cis-2-Methyl-5-isopropylhexa-2,5-dienoyl-CoA hydro-lyase (EC 4.2.1.17), encoded by cpk:CP1002_09665 or cpse:CPTA_01241 or cpl:Cp3995_0621.
- trans-2-Methyl-5-isopropylhexa-2,5-dienoyl-CoA + H2O <=> 3-Hydroxy-2,6-dimethyl-5-methylene-heptanoyl-CoA in the cytosol. trans-2-Methyl-5-isopropylhexa-2,5-dienoyl-CoA hydro-lyase (EC 4.2.1.17), encoded by cpk:CP1002_09665 or cpse:CPTA_01241 or cpl:Cp3995_0621.
- (+)-Limonene + NADPH + O2 + H+ => Limonene oxide + H2O + NADP in the cytosol. limonene,NADPH:oxygen oxidoreductase (EC 1.14.13.107), encoded by src:M271_44285 or sesp:BN6_21310.
- Limonene + NADH + O2 + H+ => (4S)-Limonene-1,2-epoxide + H2O + NAD in the cytosol. (S)-limonene,NADH:oxygen oxidoreductase (EC 1.14.13.107), encoded by src:M271_44285 or sesp:BN6_21310.
- NADH + O2 + H+ + (+)-Limonene => H2O + NAD + Limonene oxide in the cytosol. Limonene 1,2-Monooxygenase (EC 1.14.13.107), encoded by src:M271_44285 or sesp:BN6_21310.
- NADPH + O2 + H+ + Limonene => H2O + NADP + (4S)-Limonene-1,2-epoxide in the cytosol. (S)-limonene,NADPH:oxygen oxidoreductase (EC 1.14.13.107), encoded by src:M271_44285 or sesp:BN6_21310.